# Starch and sucrose metabolism - Enterococcus faecalis ATCC 29212
KEGG pathway efq00500
Organism: Enterococcus faecalis ATCC 29212 (Prokaryotes > Bacteria > Bacilli > Enterococcus)
Genes are placed on KEGG's reference pathway by orthology. The organism may not use every step.
Class: Metabolism > Carbohydrate metabolism

Reactions:
D-Glucose 1-phosphate => UDP-glucose. UTP + D-Glucose 1-phosphate <=> Diphosphate + UDP-glucose (R00289, EC 2.7.7.9). Catalysed by UTP--glucose-1-phosphate uridylyltransferase: galU (DR75_744).
D-Glucose 1-phosphate <=> D-Glucose 6-phosphate (R08639, EC 5.4.2.2). Catalysed by phosphoglucomutase: DR75_1171.
D-Glucose => D-Glucose 6-phosphate. ATP + D-Glucose <=> ADP + D-Glucose 6-phosphate (R00299, EC 2.7.1.2). Catalysed by glucokinase: DR75_1479.
beta-D-Glucose 1-phosphate <=> D-Glucose 6-phosphate (R11310, EC 5.4.2.6). Catalysed by beta-phosphoglucomutase: pgmB (DR75_1875), pgmB (DR75_9).
D-Glucose 6-phosphate <=> D-Fructose 6-phosphate (R00771, EC 5.3.1.9). Catalysed by glucose-6-phosphate isomerase: DR75_490.
alpha,alpha-Trehalose => alpha,alpha'-Trehalose 6-phosphate. alpha,alpha-Trehalose + Protein N(pi)-phospho-L-histidine <=> alpha,alpha'-Trehalose 6-phosphate + Protein histidine (R02780, EC 2.7.1.201). Catalysed by sugar PTS system EIIA component: ptbA (DR75_1184), ptbA (DR75_2499); trehalose PTS system EIIBC or EIIBCA component: treP (DR75_1060).
Cellobiose => D-Glucose. Cellobiose + H2O <=> 2 D-Glucose (R00306, EC 3.2.1.21). Catalysed by beta-glucosidase: DR75_302.
Cellobiose => 6-Phospho-beta-D-glucosyl-(1,4)-D-glucose. Protein N(pi)-phospho-L-histidine + Cellobiose <=> Protein histidine + 6-Phospho-beta-D-glucosyl-(1,4)-D-glucose (R11172, EC 2.7.1.205). Catalysed by cellobiose PTS system EIIA component: DR75_77; cellobiose PTS system EIIB component: DR75_230, DR75_71, DR75_76, DR75_765; cellobiose PTS system EIIC component: DR75_1985, celB (DR75_231), DR75_2340, DR75_2774, DR75_535, DR75_72, DR75_78, DR75_820.
6-Phospho-beta-D-glucosyl-(1,4)-D-glucose => D-Glucose 6-phosphate + D-Glucose. 6-Phospho-beta-D-glucosyl-(1,4)-D-glucose + H2O <=> D-Glucose + D-Glucose 6-phosphate (R00839, EC 3.2.1.86). Catalysed by 6-phospho-beta-glucosidase: DR75_484; 6-phospho-beta-glucosidase: bglH (DR75_1304), DR75_2320, bglA (DR75_2321), DR75_2339, bglC (DR75_307), DR75_609, gmuD (DR75_79).
Cellodextrin => Cellobiose + D-Glucose. Cellodextrin + (n-2) H2O <=> (n-2) D-Glucose + Cellobiose (R02887, EC 3.2.1.21). Catalysed by beta-glucosidase: DR75_302.
Starch <=> Dextrin + Maltose (R02112, EC 3.2.1.133). Catalysed by cyclomaltodextrinase / maltogenic alpha-amylase / neopullulanase: DR75_422.
Maltose => D-Glucose. Maltose + H2O <=> 2 D-Glucose (R00028, EC 3.2.1.20). Catalysed by alpha-glucosidase: DR75_424, DR75_605.
Maltose => D-Glucose + beta-D-Glucose 1-phosphate. Maltose + Orthophosphate <=> D-Glucose + beta-D-Glucose 1-phosphate (R01555, EC 2.4.1.8). Catalysed by maltose phosphorylase: DR75_10.
Maltose => Maltose 6'-phosphate. Protein N(pi)-phospho-L-histidine + Maltose <=> Protein histidine + Maltose 6'-phosphate (R04111, EC 2.7.1.208). Catalysed by sugar PTS system EIIA component: ptbA; maltose/glucose PTS system EIICB component: DR75_2076; maltose PTS system EIICB or EIICBA component: ptbA (DR75_11).
Maltose 6'-phosphate => Maltose. Maltose 6'-phosphate + H2O <=> Maltose + Orthophosphate (R10486, EC 3.1.3.90). Catalysed by maltose 6'-phosphate phosphatase: DR75_12.
Cyclomaltodextrin => Maltodextrin. Cyclomaltodextrin + H2O <=> Maltodextrin (R03122, EC 3.2.1.54). Catalysed by cyclomaltodextrinase / maltogenic alpha-amylase / neopullulanase: DR75_422.
Maltodextrin => Maltose. Maltodextrin + H2O <=> Maltose (R11262, EC 3.2.1.133). Catalysed by cyclomaltodextrinase / maltogenic alpha-amylase / neopullulanase: DR75_422.
Sucrose => D-Glucose + D-Fructose. Sucrose + H2O <=> D-Fructose + D-Glucose (R00801, EC 3.2.1.20, 3.2.1.26). Catalysed by alpha-glucosidase: DR75_424, DR75_605; beta-fructofuranosidase: DR75_606.
D-Fructose => D-Fructose 6-phosphate. ATP + D-Fructose <=> ADP + D-Fructose 6-phosphate (R00760, EC 2.7.1.4). Catalysed by fructokinase: DR75_244.
Sucrose => Sucrose 6-phosphate. Sucrose + Protein N(pi)-phospho-L-histidine <=> Sucrose 6-phosphate + Protein histidine (R00811, EC 2.7.1.211). Catalysed by sucrose PTS system EIIBCA or EIIBC component: DR75_1181, DR75_604.
Sucrose 6-phosphate => D-Fructose + D-Glucose 6-phosphate. Sucrose 6-phosphate + H2O <=> D-Fructose + D-Glucose 6-phosphate (R03921, EC 3.2.1.26). Catalysed by beta-fructofuranosidase: DR75_606.
beta-D-Glucoside => D-Glucose. beta-D-Glucoside + H2O <=> D-Glucose + ROH (R03527, EC 3.2.1.21). Catalysed by beta-glucosidase: DR75_302.
